Path2Models BMID000000141013: Citrate cycle (TCA cycle)
Organism: Yersinia pestis bv. Antiqua (strain Antiqua)
25 reactions and 43 genes.
The model assigns no subsystems; reactions are grouped by the KEGG pathway of their KEGG reaction, so a group may be only a fragment of its pathway. Arrows are two-way because the pipeline did not curate directions.

1. oxalosuccinate carboxy-lyase (2-oxoglutarate-forming) (MNXR5404_i), EC 1.1.1.41, 1.1.1.42, 4.1.1.-
   H(+) + oxalatosuccinate(3-) <=> CO(2) + 2-oxoglutarate  (intracellular)
   Genes: YPA_1883

2. R00621 (MNXR59171_i), EC 1.2.4.2
   2 H(+) + 2-oxoglutarate + Thiamine diphosphate <=> CO(2) + 3-Carboxy-1-hydroxypropyl-ThPP  (intracellular)
   Genes: YPA_0591 or YPA_0105 or YPA_0592 or YPA_2919

3. R03316 (MNXR59473_i), EC 1.2.4.2
   [Dihydrolipoyllysine-residue succinyltransferase] S-succinyldihydrolipoyllysine + Thiamine diphosphate <=> 3-Carboxy-1-hydroxypropyl-ThPP + Enzyme N6-(lipoyl)lysine  (intracellular)
   Genes: YPA_0591 or YPA_0105 or YPA_0592 or YPA_2919

4. R03270 (MNXR59470_i), EC 1.2.4.1
   H(+) + [Dihydrolipoyllysine-residue acetyltransferase] S-acetyldihydrolipoyllysine + Thiamine diphosphate <=> 2-Hydroxyethyl-ThPP + Enzyme N6-(lipoyl)lysine  (intracellular)
   Genes: YPA_2921 or YPA_0105 or YPA_2919 or YPA_2920

5. pyruvate:thiamin diphosphate acetaldehydetransferase (decarboxylating) (MNXR59103_i), EC 1.2.4.1, 2.2.1.6, 4.1.1.1
   H(+) + H(+) + pyruvate + Thiamine diphosphate <=> CO(2) + 2-Hydroxyethyl-ThPP  (intracellular)
   Genes: YPA_2921 or YPA_0121 or YPA_0122 or YPA_1642 or YPA_1643 or YPA_3559 or YPA_3560 or YPA_0105 or YPA_2919 or YPA_2920 or MetaCyc_GHZU_680_MONOMER or MetaCyc_GHZU_2987_MONOMER

6. ATP:oxaloacetate carboxy-lyase (transphosphorylating;phosphoenolpyruvate-forming) (MNXR4383_i), EC 4.1.1.49
   CO(2) + ADP + phosphoenolpyruvate <=> ATP + oxaloacetate  (intracellular)
   Genes: YPA_3331 or YPA_0095 or MetaCyc_GHZU_3401_MONOMER

7. acetyl-CoA:oxaloacetate C-acetyltransferase (thioester-hydrolysing) (MNXR1298_i), EC 2.3.3.1, 2.3.3.3, 4.1.3.7
   H2O + acetyl-CoA(4-) + oxaloacetate <=> H(+) + CoA + citrate  (intracellular)
   Genes: YPA_0586 or YPA_1306 or MetaCyc_GHZU_616_MONOMER

8. citrate hydro-lyase (cis-aconitate-forming) (MNXR443_i), EC 4.2.1.3, 4.2.1.4
   H2O + cis-aconitate(3-) <=> citrate  (intracellular)
   Genes: YPA_1580 or YPA_2917 or MetaCyc_GHZU_1628_MONOMER or MetaCyc_GHZU_2983_MONOMER

9. acetyl-CoA:oxaloacetate C-acetyltransferase [(pro-S)-carboxymethyl-forming, ADP-phosphorylating] (MNXR389_i), EC 2.3.3.8, 4.1.3.6
   CoA + citrate + ATP <=> acetyl-CoA(4-) + oxaloacetate + ADP + phosphate  (intracellular)
   Genes: YPA_0586 or YPA_1306

10. acetyl-CoA:enzyme N6-(dihydrolipoyl)lysine S-acetyltransferase (MNXR15075_i), EC 2.3.1.12
   dihydrolipoylprotein + acetyl-CoA(4-) <=> CoA + [Dihydrolipoyllysine-residue acetyltransferase] S-acetyldihydrolipoyllysine  (intracellular)
   Genes: YPA_2920 or YPA_0105 or YPA_2919 or YPA_2921

11. pyruvate:ferredoxin 2-oxidoreductase (CoA-acetylating) (MNXR56605_i), EC 1.2.7.-, 1.2.7.1
   H(+) + CO(2) + reduced ferredoxin + acetyl-CoA(4-) <=> CoA + oxidized ferredoxin + pyruvate  (intracellular)
   Genes: YPA_0105 or YPA_0674 or YPA_2919 or YPA_2920 or YPA_2921 or YPA_1683

12. 2-oxoglutarate:ferredoxin oxidoreductase (decarboxylating) (MNXR3972_i), EC 1.2.7.3
   2 H(+) + CO(2) + 2 reduced ferredoxin + succinyl-CoA(5-) <=> CoA + 2 oxidized ferredoxin + 2-oxoglutarate  (intracellular)
   Genes: YPA_0105 or YPA_0591 or YPA_0592 or YPA_2919

13. Isocitrate:NAD+ oxidoreductase (decarboxylating) (MNXR31728_i), EC 1.1.1.286, 1.1.1.41
   NAD(+) + isocitrate(3-) <=> NADH(2-) + CO(2) + 2-oxoglutarate  (intracellular)
   Genes: YPA_1883

14. GTP:oxaloacetate carboxy-lyase (adding GTP;phosphoenolpyruvate-forming) (MNXR55831_i), EC 4.1.1.32
   H(+) + oxaloacetate + GTP <=> CO(2) + GDP(2-) + phosphoenolpyruvate  (intracellular)
   Genes: YPA_0095 or YPA_3331

15. ITP:oxaloacetate carboxy-lyase (adding ITP; phosphoenolpyruvate-forming) (MNXR57656_i), EC 4.1.1.32, 4.1.1.49
   H(+) + CO(2) + phosphoenolpyruvate + IDP <=> ITP(3-) + oxaloacetate  (intracellular)
   Genes: YPA_0095 or YPA_3331

16. Succinate:CoA ligase (IDP-forming) (MNXR59181_i), EC 6.2.1.4
   H(+) + phosphate + IDP + succinyl-CoA(5-) <=> CoA + succinate(2-) + ITP(3-)  (intracellular)
   Genes: YPA_0593 or YPA_0594

17. Succinate:CoA ligase (ADP-forming) (MNXR4958_i), EC 6.2.1.4, 6.2.1.5
   ADP + phosphate + succinyl-CoA(5-) <=> CoA + succinate(2-) + ATP  (intracellular)
   Genes: YPA_0593 or YPA_0594

18. Succinate:CoA ligase (GDP-forming) (MNXR55927_i), EC 6.2.1.4
   H(+) + CoA + succinate(2-) + GTP <=> GDP(2-) + phosphate + succinyl-CoA(5-)  (intracellular)
   Genes: YPA_0593 or YPA_0594

19. succinyl-CoA:enzyme N6-(dihydrolipoyl)lysine S-succinyltransferase (MNXR15076_i), EC 2.3.1.61
   dihydrolipoylprotein + succinyl-CoA(5-) <=> CoA + [Dihydrolipoyllysine-residue succinyltransferase] S-succinyldihydrolipoyllysine  (intracellular)
   Genes: YPA_0592 or YPA_0105 or YPA_0591 or YPA_2919

20. Succinate:ubiquinone oxidoreductase (MNXR35686_i), EC 1.3.5.1
   succinate(2-) + Ubiquinone <=> Ubiquinol + fumarate(2-)  (intracellular)
   Genes: YPA_0587 or YPA_0588 or YPA_0589 or YPA_0590 or YPA_3923 or YPA_3924 or YPA_3925 or YPA_3926

21. (S)-malate hydro-lyase (fumarate-forming) (MNXR2338_i), EC 4.2.1.2
   H2O + fumarate(2-) <=> (S)-malate  (intracellular)
   Genes: YPA_1624 or YPA_2809 or MetaCyc_GHZU_2875_MONOMER or MetaCyc_GHZU_1672_MONOMER

22. (S)-malate:NAD+ oxidoreductase (MNXR3464_i), EC 1.1.1.299, 1.1.1.37, 1.1.1.38
   H(+) + NADH(2-) + oxaloacetate <=> NAD(+) + (S)-malate  (intracellular)
   Genes: YPA_0066 or MetaCyc_GHZU_74_MONOMER

23. enzyme N6-(dihydrolipoyl)lysine:NAD+ oxidoreductase (MNXR60456_i), EC 1.8.1.4
   H(+) + NADH(2-) + Enzyme N6-(lipoyl)lysine <=> dihydrolipoylprotein + NAD(+)  (intracellular)
   Genes: YPA_0105 or YPA_2919 or YPA_0591 or YPA_0592 or YPA_2920 or YPA_2921

24. Isocitrate:NADP+ oxidoreductase (MNXR35657_i), EC 1.1.1.42
   H(+) + oxalatosuccinate(3-) + NADPH <=> NADP(+) + isocitrate(3-)  (intracellular)
   Genes: YPA_1883

25. isocitrate hydro-lyase (cis-aconitate-forming) (MNXR30609_i), EC 4.2.1.3
   H2O + cis-aconitate(3-) <=> isocitrate(3-)  (intracellular)
   Genes: YPA_1580 or YPA_2917

Genes: YPA_2921, YPA_0121, YPA_0122, YPA_1642, YPA_1643, YPA_3559, YPA_3560, YPA_0105, YPA_2919, YPA_2920, MetaCyc_GHZU_680_MONOMER, MetaCyc_GHZU_2987_MONOMER, YPA_0591, YPA_0592, YPA_3331, YPA_0095, MetaCyc_GHZU_3401_MONOMER, YPA_0593, YPA_0594, YPA_1883, YPA_1624, YPA_2809, MetaCyc_GHZU_2875_MONOMER, MetaCyc_GHZU_1672_MONOMER, YPA_1580, YPA_2917, MetaCyc_GHZU_1628_MONOMER, MetaCyc_GHZU_2983_MONOMER, YPA_0586, YPA_1306, MetaCyc_GHZU_616_MONOMER, YPA_0066, MetaCyc_GHZU_74_MONOMER, YPA_0674, YPA_1683, YPA_0587, YPA_0588, YPA_0589, YPA_0590, YPA_3923, YPA_3924, YPA_3925, YPA_3926